Gut microbiome atlas model msp_1808: Ubiquinone and other terpenoid-quinone biosynthesis
Organism: Prevotella veroralis (metagenomic species pangenome msp_1808)
17 reactions.
The model file names no subsystems; reactions are grouped by the subsystem or pathway that their identifiers have in BiGG, VMH, KEGG or MetaCyc, so a group may be only a fragment of its pathway.

- 2-Oxoglutarate + L-Tyrosine ⇌ L-Glutamate + p-hydroxyphenylpyruvate in the cytosol. L-Tyrosine:2-oxoglutarate aminotransferase (EC 2.6.1.1, 2.6.1.1, 2.6.1.9, 2.6.1.5, 2.6.1.57, 2.6.1.9), no gene assigned.
- Chorismate ⇌ Isochorismate in the cytosol. Chorismate hydroxymutase (EC 5.4.4.2, 5.4.99.6), no gene assigned.
- 2-Oxoglutarate + H+ + Isochorismate → CO2 + 2-Succinyl-5-enolpyruvyl-6-hydroxy-3-cyclohexene-1-carboxylate in the cytosol. 2-succinyl-5-enolpyruvyl-6-hydroxy-3-cyclohexene-1-carboxylate (EC 2.2.1.9), no gene assigned.
- 2-Succinyl-5-enolpyruvyl-6-hydroxy-3-cyclohexene-1-carboxylate → Pyruvate + SHCHC in the cytosol. 2-succinyl-6-hydroxy-2,4-cyclohexadiene-1-carboxylate synthase (EC 4.2.99.20), no gene assigned.
- SHCHC → H2O + Succinylbenzoate in the cytosol. O-succinylbenzoate-CoA synthase (EC 4.2.1.-, 4.2.1.113), no gene assigned.
- ATP + CoA + H+ + Succinylbenzoate → PPi + AMP + Succinylbenzoyl-CoA in the cytosol. O-Succinylbenzoate:CoA ligase (AMP-forming) (EC 6.2.1.26), no gene assigned.
- H+ + Succinylbenzoyl-CoA → H2O + 1,4-Dihydroxy-2-naphthoyl-CoA in the cytosol. rxn05024 (EC 4.1.3.36), no gene assigned.
- H2O + 1,4-Dihydroxy-2-naphthoyl-CoA → CoA + H+ + 1-4-Dihydroxy-2-naphthoate in the cytosol. rxn05023 (EC 3.1.2.-), no gene assigned.
- 1-4-Dihydroxy-2-naphthoate + Phytyl diphosphate → CO2 + PPi + H+ + Demethylphylloquinone in the cytosol. rxn04673 (EC 2.5.1.-), no gene assigned.
- S-Adenosyl-L-methionine + Demethylphylloquinone → S-Adenosyl-homocysteine + H+ + Vitamin K1 in the cytosol. rxn04674 (EC 2.1.1.-), no gene assigned.
- S-Adenosyl-L-methionine + 2-Octaprenyl-3-methyl-5-hydroxy-6-methoxy-1,4-benzoquinone ⇌ S-Adenosyl-homocysteine + Ubiquinone-8 in the cytosol. 3-demethylubiquinone-9 3-o-methyltransferase (EC 2.1.1.64), no gene assigned.
- S-Adenosyl-L-methionine + 3-Polyprenylcatechol ⇌ S-Adenosyl-homocysteine + 2-Polyprenyl-6-methoxyphenol in the cytosol. S-adenosyl-L-methionine:3-polyprenylcatechol 1-O-methyltransferase (EC 2.1.1.-), no gene assigned.
- H+ + 3-Octaprenyl-4-hydroxybenzoate → CO2 + 2-Octaprenylphenol in the cytosol. Octaprenyl-hydroxybenzoate decarboxylase (EC 4.1.1.-), no gene assigned.
- S-Adenosyl-L-methionine + 2-Octaprenyl-6-hydroxyphenol → S-Adenosyl-homocysteine + H+ + 2-Octaprenyl-6-methoxyphenol in the cytosol. 2-octaprenyl-6-hydroxyphenol methylase (EC 2.1.1.64), no gene assigned.
- S-Adenosyl-L-methionine + 2-Octaprenyl-6-methoxy-1,4-benzoquinone → S-Adenosyl-homocysteine + H+ + 2-Octaprenyl-3-methyl-6-methoxy-1,4-benzoquinone in the cytosol. rxn03397 (EC 2.1.1.-), no gene assigned.
- S-Adenosyl-L-methionine + H+ + 2dmmq7 → S-Adenosyl-homocysteine + mql7 in the cytosol. s-adenosylmethione:2-demethylmenaquinol methyltransferase (EC 2.1.1.-), no gene assigned.
- CO2 + 2-Polyprenylphenol ⇌ H+ + 4-Hydroxy-3-polyprenylbenzoate in the cytosol. rxn11642 (EC 4.1.1.-), no gene assigned.